AGORA2 Salmonella enterica subsp enterica serovar Enteritidis str SL909: Zeatin biosynthesis
Organism: Salmonella enterica subsp enterica serovar Enteritidis str SL909
3 reactions and 3 genes.

1. 2-Isopentenyl-diphosphate:ATP delta2-isopentenyltransferase (2IPDPIPT)
   ATP + Dimethylallyl diphosphate + H+ <=> Isopentenyladenosine-5-triphosphate + Diphosphate  (cytosol)
   Genes: SEEEL909_RS43755 or WP_000764713.1

2. O-Acetyl-L-serine acetate-lyase (adding N6-substituted adenine) (ASAL)
   O-Acetyl-L-serine + trans-Zeatin <=> Acetate + H+ + Lupinate  (cytosol)
   Genes: WP_001109233.1

3. 2-Isopentenyl-diphosphate:ADP delta2-isopentenyltransferase (IPDPIPT)
   ADP + Dimethylallyl diphosphate + H+ <=> Isopnetenyladenosine-5-diphosphate + Diphosphate  (cytosol)
   Genes: SEEEL909_RS43755 or WP_000764713.1